EMBL GEMs Fusobacterium periodonticum 2 1 31: Alanine and Aspartate Metabolism
Organism: Fusobacterium periodonticum 2 1 31
7 reactions and 6 genes.
The model file names no subsystems; reactions are grouped by the subsystem or pathway that their identifiers have in BiGG, VMH, KEGG or MetaCyc, so a group may be only a fragment of its pathway.

1. Alanine racemase, EC 5.1.1.1
   L-Alanine <-> D-Alanine  (cytosol)
   Genes: WP_005966829.1

2. L-alanine transaminase, EC 2.6.1.2
   2-Oxoglutarate + L-Alanine <-> L-Glutamate + Pyruvate  (cytosol)
   Genes: WP_005967388.1

3. Aspartate transaminase, EC 2.6.1.1
   2-Oxoglutarate + L-Aspartate <-> L-Glutamate + Oxaloacetate  (cytosol)
   Genes: WP_005967388.1 or WP_005969232.1

4. Aspartate semialdehyde dehydrogenase  irreversible, EC 1.2.1.11
   4-Phospho-L-aspartate + H+ + NADPH -> L-Aspartate 4-semialdehyde + NADP+ + Phosphate  (cytosol)
   Genes: WP_008793196.1

5. L-asparaginase, EC 3.5.1.38
   L-Asparagine + H2O -> L-Aspartate + Ammonium  (periplasm)
   Genes: WP_008793512.1

6. L-asparaginase, EC 3.5.1.38
   L-Asparagine + H2O -> L-Aspartate + Ammonium  (cytosol)
   Genes: WP_008793512.1

7. Asparagine synthetase, EC 6.3.1.1
   L-Aspartate + ATP + Ammonium -> AMP + L-Asparagine + H+ + Diphosphate  (cytosol)
   Genes: WP_005969867.1

Genes: WP_005966829.1, WP_005967388.1, WP_008793196.1, WP_008793512.1, WP_005969867.1, WP_005969232.1